Reactions with no subsystem in Collinsella intestinalis (part 1 of 2)
Subsystem of 147207.0 (lanl/friendlyNets), a genome-scale metabolic model of Collinsella intestinalis. It holds 191 reactions and 142 genes.

1. DNA replication
   => DNA replication  (cytosol)
   Genes: WP_270471245.1 or (WP_270471694.1 and WP_270471188.1 and AOBCEHNH_RS05355 [WP_006723465.1] and WP_270471407.1 and WP_270471345.1 and WP_270471190.1 and WP_270471757.1 and WP_270471252.1 and WP_270471223.1 and AOBCEHNH_RS03265 [WP_006722684.1] and dnaN [WP_006723493.1] and WP_270471373.1 and WP_270471693.1 and WP_270471126.1)

2. biomass
   0.00719528 Siroheme + 0.00719528 Calomide + 0.0251172 Phosphatidylglycerol dioctadecanoyl + 0.00309563 Stearoyllipoteichoic acid (n=24), linked, glucose substituted + 0.0251172 phosphatidylethanolamine dioctadecanoyl + 0.00719528 Putrescine + 0.0251172 Stearoylcardiolipin (B. subtilis) + 0.00719528 Spermidine + 0.00309563 tcam + 0.00719528 Ca2+ + 0.00719528 GSH + 0.00719528 Zn2+ + 0.00719528 Cl- + 0.00719528 5-Methyltetrahydrofolate + 0.323695 L-Lysine + 0.00719528 Co2+ + 0.0116907 dGTP + 0.00719528 S-Adenosyl-L-methionine + 0.409331 Glycine + 0.176189 L-Phenylalanine + RNA transcription + Protein biosynthesis + 0.161028 L-Proline + 0.00719528 Mn2+ + 0.00719528 Tetrahydrofolate + 0.00719528 FAD + 0.0544956 L-Tryptophan + 0.0151845 TTP + 0.0424026 GTP + 0.00309563 glycerol teichoic acid (n=45), linked, unsubstituted + 0.11104 L-Tyrosine + 0.186842 L-Threonine + 0.00309563 Stearoyllipoteichoic acid (n=24), linked, unsubstituted + 0.267561 L-Alanine + 0.00719528 Sulfate + 0.0261242 CTP + 0.261005 L-Glutamine + 41.2914 ATP + 0.00719528 NADP + 0.056954 L-Cysteine + 0.00719528 Fe2+ + 0.00719528 BIOT + 0.193398 L-Arginine + 0.00719528 Heme + 0.34746 L-Leucine + 0.00719528 UDP-N-acetylglucosamine + 0.00719528 CoA + 0.00719528 ACP + 0.00309563 Stearoyllipoteichoic acid (n=24), linked, N-acetyl-D-glucosamine + 0.148326 L-Aspartate + 0.00719528 TPP + 0.00309563 glycerol teichoic acid (n=45), linked, D-ala substituted + 0.00719528 Mg + 0.00309563 Bactoprenyl diphosphate + 0.00719528 NAD + DNA replication + 0.261005 L-Glutamate + 0.00309563 Peptidoglycan polymer (n subunits) + 0.0151845 dATP + 0.00719528 FMN + 0.00719528 K+ + 0.216753 L-Serine + 0.00719528 Menaquinone 8 + 0.307716 L-Valine + 0.148326 L-Asparagine + 41.257 H+ + 0.00309563 Stearoyllipoteichoic acid (n=24), linked, D-alanine substituted + 0.0819482 L-Histidine + 0.113498 L-Methionine + 0.0116907 dCTP + 0.00719528 Riboflavin + 0.270429 L-Isoleucine + 0.0282247 UTP + 0.00719528 fe3 + 0.00719528 10-Formyltetrahydrofolate + 0.00309563 glycerol teichoic acid (n=45), linked, glucose substituted + 0.00719528 Ubiquinone-8 + 0.00719528 Cu2+ + 0.00719528 Pyridoxal phosphate + 0.00719528 2-Demethylmenaquinone 8 => 0.00719528 Cobinamide + 0.00719528 Dimethylbenzimidazole + Biomass + 41.2498 Phosphate + 0.00719528 apo-ACP + 41.257 ADP + 0.0123825 Peptidoglycan polymer (n-1 subunits) + 45.354 H2O + 0.184897 PPi  (cytosol)

3. Teichoic acid (glucose substituted) export, EC 3.6.3.40
   Prenol-45n teichoic acid-glucose substituted + Peptidoglycan polymer (n-1 subunits) <=> glycerol teichoic acid (n=45), linked, glucose substituted + H+ + Undecaprenylphosphate  (cytosol)
   Genes: WP_006722804.1

4. Teichoic acid (unsubstituted) export, EC 3.6.3.40
   Prenol-45n teichoic acid + Peptidoglycan polymer (n-1 subunits) <=> glycerol teichoic acid (n=45), linked, unsubstituted + H+ + Undecaprenylphosphate  (cytosol)
   Genes: WP_006722804.1

5. Teichoic acid (D-alanine substituted) export, EC 3.6.3.40
   Prenol-45n teichoic acid-alanine substituted + Peptidoglycan polymer (n-1 subunits) <=> glycerol teichoic acid (n=45), linked, D-ala substituted + H+ + Undecaprenylphosphate  (cytosol)
   Genes: WP_006722804.1

6. Peptidoglycan subunit synthesis
   Undecaprenyl-diphospho-N-acetylmuramoyl--N-acetylglucosamine-L-ala-D-glu-meso-2-6-diaminopimeloyl-D-ala-D-ala + Peptidoglycan polymer (n-1 subunits) <=> Bactoprenyl diphosphate + Peptidoglycan polymer (n subunits)  (cytosol)
   Genes: AOBCEHNH_RS01520 [WP_193221135.1]

7. aminopeptidase, EC 3.4.13.18
   gly-asp-L + H2O <=> Glycine + L-Aspartate  (cytosol)
   Genes: WP_270472049.1 or WP_270471266.1

8. Gly-Phe aminopeptidase, EC 3.4.11.2
   Gly-Phe + H2O <=> L-Phenylalanine + Glycine  (cytosol)
   Genes: WP_270472049.1 or WP_270471266.1

9. aminopeptidase, EC 3.4.13.18
   L-alanylglycine + H2O <=> L-Alanine + Glycine  (cytosol)
   Genes: WP_270472049.1 or WP_270471266.1

10. Gly-Try aminopeptidase, EC 3.4.11.2
   Gly-Tyr + H2O <=> L-Tyrosine + Glycine  (cytosol)
   Genes: WP_270472049.1 or WP_270471266.1

11. aminopeptidase, EC 3.4.13.18
   Gly-Gln + H2O <=> Glycine + L-Glutamine  (cytosol)
   Genes: WP_270472049.1 or WP_270471266.1

12. Gly-Cys aminopeptidase, EC 3.4.11.2
   Gly-Cys + H2O <=> Glycine + L-Cysteine  (cytosol)
   Genes: WP_270472049.1 or WP_270471266.1

13. methionyl aminopeptidase
   gly-glu-L + H2O <=> L-Glutamate + Glycine  (cytosol)
   Genes: WP_270472049.1 or WP_270471266.1

14. 10-Formyltetrahydrofolate:L-glutamate ligase (ADP-forming), EC 6.3.2.12, 6.3.2.17
   10-Formyltetrahydrofolate + ATP + L-Glutamate => 10-Formyl-THF-L-glutamate + ADP + Phosphate + H+  (cytosol)
   Genes: WP_270471238.1 and WP_270471238.1

15. methionyl aminopeptidase
   ala-L-glu-L + H2O <=> L-Glutamate + L-Alanine  (cytosol)
   Genes: WP_270472049.1 or WP_270471266.1

16. methionyl aminopeptidase
   ala-L-Thr-L + H2O <=> L-Threonine + L-Alanine  (cytosol)
   Genes: WP_270472049.1 or WP_270471266.1

17. aminopeptidase, EC 3.4.13.18
   Ala-Gln + H2O <=> L-Alanine + L-Glutamine  (cytosol)
   Genes: WP_270472049.1 or WP_270471266.1

18. aminopeptidase, EC 3.4.13.18
   ala-L-asp-L + H2O <=> L-Alanine + L-Aspartate  (cytosol)
   Genes: WP_270472049.1 or WP_270471266.1

19. aminopeptidase, EC 3.4.13.18
   Ala-His + H2O <=> L-Histidine + L-Alanine  (cytosol)
   Genes: WP_270472049.1 or WP_270471266.1

20. methionyl aminopeptidase
   met-L-ala-L + H2O + H+ <=> L-Alanine + L-Methionine  (cytosol)
   Genes: WP_270472049.1 or WP_270471266.1

21. aminopeptidase, EC 3.4.13.18
   Gly-Met + H2O <=> Glycine + L-Methionine  (cytosol)
   Genes: WP_270472049.1 or WP_270471266.1

22. Gly-Leu aminopeptidase, EC 3.4.11.2
   Gly-Leu + H2O <=> Glycine + L-Leucine  (cytosol)
   Genes: WP_270472049.1 or WP_270471266.1

23. methionyl aminopeptidase
   gly-asn-L + H2O <=> Glycine + L-Asparagine  (cytosol)
   Genes: WP_270472049.1 or WP_270471266.1

24. Lysophospholipase L1 (2-acylglycerophosphoethanolamine, n-C16:1) (periplasm), EC 3.1.1.5
   1-Acyl-sn-glycero-3-phosphoethanolamine hexadec-9-enoyl + H2O <=> Glycerophosphoethanolamine + hexadecenoate + H+  (cytosol)
   Genes: WP_270471561.1

25. Lysophospholipase L2 (2-acylglycerophosphoethanolamine, n-C12:0), EC 3.1.1.5
   2-Acyl-sn-glycero-3-phosphoethanolamine dodecanoyl + H2O <=> H+ + Glycerophosphoethanolamine + ddca  (cytosol)
   Genes: WP_270471561.1

26. Lysophospholipase L1 (2-acylglycerophosphoethanolamine, n-C18:1) (periplasm), EC 3.1.1.5
   L-2-Lysophosphatidylethanolamine + H2O <=> H+ + Glycerophosphoethanolamine + octadecenoate  (cytosol)
   Genes: WP_270471561.1

27. Lysophospholipase L2 (2-acylglycerophosphoethanolamine, n-C16:0), EC 3.1.1.5
   2-Acyl-sn-glycero-3-phosphoethanolamine (n-C16:0) + H2O <=> Palmitate + H+ + Glycerophosphoethanolamine  (cytosol)
   Genes: WP_270471561.1

28. Lysophospholipase L1 (2-acylglycerophosphotidate, n-C16:0) (periplasm), EC 3.1.1.5
   1-hexadecanoyl-sn-glycerol 3-phosphate + H2O <=> 2 H+ + Glycerol-3-phosphate + Palmitate  (cytosol)
   Genes: WP_270471561.1

29. isopentadecanoyl-CDPdiacylglycerol:sn-glycerol-3-phosphate 3-phosphatidyltransferase, EC 2.7.8.5
   Glycerol-3-phosphate + CDP-1,2-diisopentadecanoylglycerol <=> Diisopentadecanoylphosphatidylglycerophosphate + CMP  (cytosol)
   Genes: WP_270471316.1

30. Lysophospholipase L2 (2-acylglycerophosphotidate, n-C12:0), EC 3.1.1.5
   2-dodecanoyl-sn-glycerol 3-phosphate + H2O <=> ddca + 2 H+ + Glycerol-3-phosphate  (cytosol)
   Genes: WP_270471561.1

31. Lysophospholipase L1 (2-acylglycerophosphotidate, n-C12:0) (periplasm), EC 3.1.1.5
   1-dodecanoyl-sn-glycerol 3-phosphate + H2O <=> H+ + Glycerol-3-phosphate + ddca  (cytosol)
   Genes: WP_270471561.1

32. Lysophospholipase L2 (2-acylglycerophosphotidate, n-C18:1), EC 3.1.1.5
   2-octadec-11-enoyl-sn-glycerol 3-phosphate + H2O <=> octadecenoate + 2 H+ + Glycerol-3-phosphate  (cytosol)
   Genes: WP_270471561.1

33. Lysophospholipase L1 (2-acylglycerophosphotidate, n-C18:1) (periplasm), EC 3.1.1.5
   1-octadec-11-enoyl-sn-glycerol 3-phosphate + H2O <=> 2 H+ + Glycerol-3-phosphate + octadecenoate  (cytosol)
   Genes: WP_270471561.1

34. anteisopentadecanoyl-CDPdiacylglycerol:sn-glycerol-3-phosphate 3-phosphatidyltransferase, EC 2.7.8.5
   CDP-1,2-dianteisopentadecanoylglycerol + Glycerol-3-phosphate <=> Dianteisopentadecanoylphosphatidylglycerophosphate + CMP  (cytosol)
   Genes: WP_270471316.1

35. Phosphatidylglycerol synthase (n-C16:0), EC 2.7.8.5
   CDP-1,2-dihexadecanoylglycerol + Glycerol-3-phosphate <=> Phosphatidylglycerophosphate dihexadecanoyl + CMP  (cytosol)
   Genes: WP_270471316.1

36. Phosphatidylglycerol synthase (n-C18:1), EC 2.7.8.5
   CDP-1,2-dioctadec-11-enoylglycerol + Glycerol-3-phosphate <=> Phosphatidylglycerophosphate dioctadec-11-enoyl + CMP  (cytosol)
   Genes: WP_270471316.1

37. Lysophospholipase L2 (2-acylglycerophosphotidate, n-C18:0), EC 3.1.1.5
   2-octadecanoyl-sn-glycerol 3-phosphate + H2O <=> ocdca + 2 H+ + Glycerol-3-phosphate  (cytosol)
   Genes: WP_270471561.1

38. Lysophospholipase L1 (2-acylglycerophosphotidate, n-C18:0) (periplasm), EC 3.1.1.5
   1-octadecanoyl-sn-glycerol 3-phosphate + H2O <=> H+ + Glycerol-3-phosphate + ocdca  (cytosol)
   Genes: WP_270471561.1

39. isohexadecanoyl-CDPdiacylglycerol:sn-glycerol-3-phosphate 3-phosphatidyltransferase, EC 2.7.8.5
   Glycerol-3-phosphate + CDP-1,2-diisohexadecanoylglycerol <=> Diisohexadecanoylphosphatidylglycerophosphate + CMP  (cytosol)
   Genes: WP_270471316.1

40. Lysophospholipase L2 (2-acylglycerophosphotidate, n-C16:1), EC 3.1.1.5
   2-hexadec-9-enoyl-sn-glycerol 3-phosphate + H2O <=> 2 H+ + Glycerol-3-phosphate + hexadecenoate  (cytosol)
   Genes: WP_270471561.1

41. glycerol-3-phosphate acyltransferase (C12:0), EC 2.3.1.15
   Dodecanoyl-ACP + Glycerol-3-phosphate => ACP + 1-dodecanoyl-sn-glycerol 3-phosphate  (cytosol)
   Genes: AOBCEHNH_RS02760 [WP_006722721.1]

42. acyl-[acyl-carrier-protein] synthetase  (n-C16:1), EC 6.2.1.20
   ATP + ACP + hexadecenoate => Hexadecenoyl-ACP + PPi + AMP + 2 H+  (cytosol)
   Genes: AOBCEHNH_RS02760 [WP_006722721.1]

43. laurate-[acyl-carrier-protein] ligase, EC 6.2.1.20
   ATP + ddca + ACP => PPi + AMP + H+ + Dodecanoyl-ACP  (cytosol)
   Genes: AOBCEHNH_RS02760 [WP_006722721.1]

44. acyl-[acyl-carrier-protein] synthetase  (n-C14:1), EC 6.2.1.20
   ATP + ACP + tetradecenoate => PPi + AMP + 2 H+ + Tetradecenoyl-ACP  (cytosol)
   Genes: AOBCEHNH_RS02760 [WP_006722721.1]

45. glycerol-3-phosphate acyltransferase (C14:1), EC 2.3.1.15
   Tetradecenoyl-ACP + 2 H+ + Glycerol-3-phosphate => ACP + 1-tetradec-7-enoyl-sn-glycerol 3-phosphate  (cytosol)
   Genes: AOBCEHNH_RS02760 [WP_006722721.1]

46. Lysophospholipase L1 (2-acylglycerophosphotidate, n-C14:1) (periplasm), EC 3.1.1.5
   1-tetradec-7-enoyl-sn-glycerol 3-phosphate + H2O => tetradecenoate + 2 H+ + Glycerol-3-phosphate  (cytosol)
   Genes: WP_270471561.1

47. Phosphatidylglycerol synthase (n-C18:0), EC 2.7.8.5
   Glycerol-3-phosphate + CDP-1,2-dioctadecanoylglycerol <=> Phosphatidylglycerophosphate dioctadecanoyl + CMP  (cytosol)
   Genes: WP_270471316.1

48. phosphatidylglycerol phosphate phosphatase (n-C18:0), EC 3.1.3.27
   H2O + Phosphatidylglycerophosphate dioctadecanoyl => Phosphate + H+ + Phosphatidylglycerol dioctadecanoyl  (cytosol)

49. stearoyl-cardiolipin synthase
   2 Phosphatidylglycerol dioctadecanoyl => Glycerol + Stearoylcardiolipin (B. subtilis)  (cytosol)

50. Lysophospholipase L2 (2-acylglycerophosphotidate, n-C16:0), EC 3.1.1.5
   2-hexadecanoyl-sn-glycerol 3-phosphate + H2O <=> 2 H+ + Glycerol-3-phosphate + Palmitate  (cytosol)
   Genes: WP_270471561.1

51. Phosphatidylglycerol synthase (n-C14:1), EC 2.7.8.5
   Glycerol-3-phosphate + CDP-1,2-ditetradec-7-enoylglycerol <=> Phosphatidylglycerophosphate ditetradec-7-enoyl + CMP  (cytosol)
   Genes: WP_270471316.1

52. Lysophospholipase L2 (2-acylglycerophosphotidate, n-C14:0), EC 3.1.1.5
   2-tetradecanoyl-sn-glycerol 3-phosphate + H2O <=> 2 H+ + Glycerol-3-phosphate + Myristic acid  (cytosol)
   Genes: WP_270471561.1

53. anteisoheptadecanoyl-CDPdiacylglycerol:sn-glycerol-3-phosphate 3-phosphatidyltransferase, EC 2.7.8.5
   Glycerol-3-phosphate + CDP-1,2-dianteisoheptadecanoylglycerol <=> Dianteisoheptadecanoylphosphatidylglycerophosphate + CMP  (cytosol)
   Genes: WP_270471316.1

54. Phosphatidylglycerol synthase (n-C14:0), EC 2.7.8.5
   CDP-1,2-ditetradecanoylglycerol + Glycerol-3-phosphate <=> Phosphatidylglycerophosphate ditetradecanoyl + CMP  (cytosol)
   Genes: WP_270471316.1

55. isoheptadecanoyl-CDPdiacylglycerol:sn-glycerol-3-phosphate 3-phosphatidyltransferase, EC 2.7.8.5
   CDP-1,2-diisoheptadecanoylglycerol + Glycerol-3-phosphate <=> Diisoheptadecanoylphosphatidylglycerophosphate + CMP  (cytosol)
   Genes: WP_270471316.1

56. glycerol-3-phosphate acyltransferase (C16:0), EC 2.3.1.15
   Palmitoyl-ACP + 2 H+ + Glycerol-3-phosphate => ACP + 1-hexadecanoyl-sn-glycerol 3-phosphate  (cytosol)
   Genes: AOBCEHNH_RS02760 [WP_006722721.1]

57. Lysophospholipase L1 (2-acylglycerophosphotidate, n-C16:1) (periplasm), EC 3.1.1.5
   1-hexadec-9-enoyl-sn-glycerol 3-phosphate + H2O <=> 2 H+ + Glycerol-3-phosphate + hexadecenoate  (cytosol)
   Genes: WP_270471561.1

58. isotetradecanoyl-CDPdiacylglycerol:sn-glycerol-3-phosphate 3-phosphatidyltransferase, EC 2.7.8.5
   Glycerol-3-phosphate + CDP-1,2-diisotetradecanoylglycerol <=> Diisotetradecanoylphosphatidylglycerophosphate + CMP  (cytosol)
   Genes: WP_270471316.1

59. Lysophospholipase L1 (2-acylglycerophosphotidate, n-C14:0) (periplasm), EC 3.1.1.5
   H2O + 1-tetradecanoyl-sn-glycerol 3-phosphate <=> H+ + Glycerol-3-phosphate + Myristic acid  (cytosol)
   Genes: WP_270471561.1

60. Phosphatidylglycerol synthase (n-C12:0), EC 2.7.8.5
   Glycerol-3-phosphate + CDP-1,2-didodecanoylglycerol <=> Phosphatidylglycerophosphate didodecanoyl + CMP  (cytosol)
   Genes: WP_270471316.1

61. Phosphatidylglycerol synthase (n-C16:1), EC 2.7.8.5
   Glycerol-3-phosphate + CDP-1,2-dihexadec-9-enoylglycerol <=> Phosphatidylglycerophosphate dihexadec-9-enoyl + CMP  (cytosol)
   Genes: WP_270471316.1

62. Lysophospholipase L2 (2-acylglycerophosphoethanolamine, n-C14:0), EC 3.1.1.5
   2-Acyl-sn-glycero-3-phosphoethanolamine tetradecanoyl + H2O <=> Myristic acid + H+ + Glycerophosphoethanolamine  (cytosol)
   Genes: WP_270471561.1

63. Lysophospholipase L2 (2-acylglycerophosphoethanolamine, n-C18:1), EC 3.1.1.5
   2-Acyl-sn-glycero-3-phosphoethanolamine octadec-11-enoyl + H2O <=> H+ + Glycerophosphoethanolamine + octadecenoate  (cytosol)
   Genes: WP_270471561.1

64. Lysophospholipase L2 (2-acylglycerophosphoethanolamine, n-C18:0), EC 3.1.1.5
   2-Acyl-sn-glycero-3-phosphoethanolamine (n-C18:0) + H2O <=> H+ + Glycerophosphoethanolamine + ocdca  (cytosol)
   Genes: WP_270471561.1

65. Lysophospholipase L1 (2-acylglycerophosphoethanolamine, n-C14:0) (periplasm), EC 3.1.1.5
   1-Acyl-sn-glycero-3-phosphoethanolamine tetradecanoyl + H2O <=> H+ + Glycerophosphoethanolamine + Myristic acid  (cytosol)
   Genes: WP_270471561.1

66. Lysophospholipase L1 (2-acylglycerophosphoethanolamine, n-C12:0) (periplasm), EC 3.1.1.5
   1-Acyl-sn-glycero-3-phosphoethanolamine dodecanoyl + H2O <=> H+ + Glycerophosphoethanolamine + ddca  (cytosol)
   Genes: WP_270471561.1

67. Lysophospholipase L1 (2-acylglycerophosphoethanolamine, n-C16:0) (periplasm), EC 3.1.1.5
   1-Acyl-sn-glycero-3-phosphoethanolamine hexadecanoyl + H2O <=> H+ + Palmitate + Glycerophosphoethanolamine  (cytosol)
   Genes: WP_270471561.1

68. Lysophospholipase L1 (2-acylglycerophosphoglycerol, n-C16:0) (periplasm), EC 3.1.1.5
   1-Acyl-sn-glycero-3-phosphoglycerol hexadecanoyl + H2O <=> H+ + Palmitate + Glycerophosphoglycerol  (cytosol)
   Genes: WP_270471561.1

69. Lysophospholipase L2 (2-acylglycerophosphoglycerol, n-C16:0), EC 3.1.1.5
   2-Acyl-sn-glycero-3-phosphoglycerol hexadecanoyl + H2O <=> H+ + Palmitate + Glycerophosphoglycerol  (cytosol)
   Genes: WP_270471561.1

70. Lysophospholipase L1 (2-acylglycerophosphoglycerol, n-C16:1) (periplasm), EC 3.1.1.5
   1-Acyl-sn-glycero-3-phosphoglycerol hexadec-9-enoyl + H2O <=> Glycerophosphoglycerol + H+ + hexadecenoate  (cytosol)
   Genes: WP_270471561.1

71. Lysophospholipase L2 (2-acylglycerophosphoglycerol, n-C12:0), EC 3.1.1.5
   2-Acyl-sn-glycero-3-phosphoglycerol dodecanoyl + H2O <=> H+ + ddca + Glycerophosphoglycerol  (cytosol)
   Genes: WP_270471561.1

72. Lysophospholipase L1 (2-acylglycerophosphoglycerol, n-C12:0) (periplasm), EC 3.1.1.5
   1-Acyl-sn-glycero-3-phosphoglycerol dodecanoyl + H2O <=> H+ + ddca + Glycerophosphoglycerol  (cytosol)
   Genes: WP_270471561.1

73. Lysophospholipase L1 (2-acylglycerophosphoglycerol, n-C18:0) (periplasm), EC 3.1.1.5
   1-Acyl-sn-glycero-3-phosphoglycerol octadecanoyl + H2O <=> H+ + ocdca + Glycerophosphoglycerol  (cytosol)
   Genes: WP_270471561.1

74. Lysophospholipase L2 (2-acylglycerophosphoglycerol, n-C18:0), EC 3.1.1.5
   2-Acyl-sn-glycero-3-phosphoglycerol octadecanoyl + H2O <=> H+ + ocdca + Glycerophosphoglycerol  (cytosol)
   Genes: WP_270471561.1

75. Lysophospholipase L1 (2-acylglycerophosphoglycerol, n-C14:1) (periplasm), EC 3.1.1.5
   1-Acyl-sn-glycero-3-phosphoglycerol tetradec-7-enoyl + H2O <=> H+ + Glycerophosphoglycerol + tetradecenoate  (cytosol)
   Genes: WP_270471561.1

76. Lysophospholipase L2 (2-acylglycerophosphoglycerol, n-C14:0), EC 3.1.1.5
   2-Acyl-sn-glycero-3-phosphoglycerol tetradecanoyl + H2O <=> H+ + Glycerophosphoglycerol + Myristic acid  (cytosol)
   Genes: WP_270471561.1

77. Lysophospholipase L2 (2-acylglycerophosphoglycerol, n-C18:1), EC 3.1.1.5
   2-Acyl-sn-glycero-3-phosphoglycerol octadec-11-enoyl + H2O <=> H+ + Glycerophosphoglycerol + octadecenoate  (cytosol)
   Genes: WP_270471561.1

78. Lysophospholipase L1 (2-acylglycerophosphoglycerol, n-C14:0) (periplasm), EC 3.1.1.5
   1-Acyl-sn-glycero-3-phosphoglycerol tetradecanoyl + H2O <=> H+ + Glycerophosphoglycerol + Myristic acid  (cytosol)
   Genes: WP_270471561.1

79. Lysophospholipase L1 (2-acylglycerophosphoglycerol, n-C18:1) (periplasm), EC 3.1.1.5
   1-Acyl-sn-glycero-3-phosphoglycerol octadec-11-enoyl + H2O <=> H+ + Glycerophosphoglycerol + octadecenoate  (cytosol)
   Genes: WP_270471561.1

80. Lysophospholipase L2 (2-acylglycerophosphoglycerol, n-C16:1), EC 3.1.1.5
   2-Acyl-sn-glycero-3-phosphoglycerol hexadec-9-enoyl + H2O <=> H+ + Glycerophosphoglycerol + hexadecenoate  (cytosol)
   Genes: WP_270471561.1

81. Lysophospholipase L2 (2-acylglycerophosphoethanolamine, n-C16:1), EC 3.1.1.5
   2-Acyl-sn-glycero-3-phosphoethanolamine hexadec-9-enoyl + H2O <=> H+ + Glycerophosphoethanolamine + hexadecenoate  (cytosol)
   Genes: WP_270471561.1

82. Lysophospholipase L1 (2-acylglycerophosphoethanolamine, n-C14:1) (periplasm), EC 3.1.1.5
   1-Acyl-sn-glycero-3-phosphoethanolamine tetradec-7-enoyl + H2O <=> H+ + Glycerophosphoethanolamine + tetradecenoate  (cytosol)
   Genes: WP_270471561.1

83. 1-tetradecanoyl-sn-glycerol 3-phosphate O-acyltransferase (n-C14:0), EC 2.3.1.51
   Myristoyl-ACP + 1-tetradecanoyl-sn-glycerol 3-phosphate + H+ => ACP + 1,2-ditetradecanoyl-sn-glycerol 3-phosphate  (cytosol)
   Genes: WP_270471343.1

84. CDP-diacylglycerol synthetase (n-C14:0), EC 2.7.7.41
   CTP + 1,2-ditetradecanoyl-sn-glycerol 3-phosphate => PPi + H+ + CDP-1,2-ditetradecanoylglycerol  (cytosol)
   Genes: WP_270471360.1

85. diacylglycerol kinase (n-C14:1), EC 2.7.1.107
   1,2-Diacyl-sn-glycerol ditetradec-7-enoyl + ATP => 1,2-ditetradec-7-enoyl-sn-glycerol 3-phosphate + ADP  (cytosol)
   Genes: WP_270471276.1

86. CDP-diacylglycerol synthetase (n-C14:1), EC 2.7.7.41
   CTP + 1,2-ditetradec-7-enoyl-sn-glycerol 3-phosphate => CDP-1,2-ditetradec-7-enoylglycerol + PPi + H+  (cytosol)
   Genes: WP_270471360.1

87. anteisoheptadecanoyl-Diacylglycerol kinase, EC 2.7.1.107
   1,2-Dianteisoheptadecanoyl-sn-glycerol + ATP <=> 1,2-dianteisoheptadecanoyl-sn-glycerol 3-phosphate + ADP  (cytosol)
   Genes: WP_270471276.1

88. anteisoheptadecanoyl-phosphatidate cytidylyltransferase, EC 2.7.7.41
   CTP + 1,2-dianteisoheptadecanoyl-sn-glycerol 3-phosphate => CDP-1,2-dianteisoheptadecanoylglycerol + PPi + H+  (cytosol)
   Genes: WP_270471360.1

89. O3-acetyl-L-serine:thiosulfate 2-amino-2-carboxyethyltransferase (reducing, L-cysteine-forming), EC 2.5.1.47, 2.5.1.49
   H2S2O3 + O-Acetyl-L-serine + trdrd => Acetate + Sulfite + H+ + L-Cysteine + trdox  (cytosol)
   Genes: WP_270471398.1

90. NADH dehydrogenase (menaquinone-8 & 0 protons), EC 1.6.5.3
   Menaquinone 8 + NADH + H+ => Menaquinol 8 + NAD  (cytosol)
   Genes: WP_270471914.1

91. quinone reductase, EC 1.6.5.2, 1.6.5.3
   2-Demethylmenaquinone 8 + NADH + H+ => 2-Demethylmenaquinol 8 + NAD  (cytosol)
   Genes: WP_270471914.1

92. NAD kinase (dTTP), EC 2.7.1.23
   TTP + NAD => dTDP + NADP + H+  (cytosol)
   Genes: WP_270254186.1

93. palmitoyl-lipoteichoic acid synthesis (n=24), linked, N-acetylglucosamine substituted, EC 2.7.8.-
   Palmitoyllipoteichoic acid (n=24), linked, unsubstituted + 24 UDP-N-acetylglucosamine <=> Palmitoyllipoteichoic acid (n=24), linked, N-acetyl-D-glucosamine + 24 UDP  (cytosol)
   Genes: WP_270254795.1

94. methionyl aminopeptidase
   gly-pro-L + H2O => L-Proline + Glycine  (cytosol)
   Genes: WP_270472049.1 or WP_270471266.1

95. lactate oxidation, EC 1.1.2.3
   L-Lactate + Ubiquinone-8 => Ubiquinol-8 + Pyruvate  (cytosol)
   Genes: WP_118271564.1 or WP_270471055.1

96. UTP:pyruvate 2-O-phosphotransferase, EC 2.7.1.40
   UTP + Pyruvate => UDP + Phosphoenolpyruvate + H+  (cytosol)
   Genes: WP_118271836.1

97. pyruvate ferredoxin oxidoreductase, EC 1.2.7.1
   Reducedferredoxin + CO2 + Acetyl-CoA + H+ <=> Oxidizedferredoxin + CoA + Pyruvate  (cytosol)
   Genes: WP_270471121.1